H. lacustris strain nies (asaldivar93/haematococcus_lacustris): Transport, glyoxysome
Organism: an organism or community that the file does not name
7 reactions and 17 genes.
The model file names no subsystems; reactions are grouped by the subsystem or pathway that their identifiers have in BiGG, VMH, KEGG or MetaCyc, so a group may be only a fragment of its pathway.

1. 10-Formyltetrahydrofolate glyoxysomal transport via diffusion (10FTHFtx)
   10-Formyltetrahydrofolate [cytoplasm] <=> 10-Formyltetrahydrofolate [glyoxysome]
   Genes: KAJ9521914.1
   MetaNetX MNXR94672

2. fatty acyl-CoA peroxisomal transport via ABC system (4:0) (FA40COAabcp)
   Butanoyl-CoA [glyoxysome] + ATP [cytoplasm] + H2O [cytoplasm] => ADP [cytoplasm] + Butanoyl-CoA [cytoplasm] + H+ [cytoplasm] + Phosphate [cytoplasm]
   Genes: KAJ9516684.1
   MetaNetX MNXR99123

3. Asparagine/H+ symporter, glyoxysomal (ASNtx)
   L-Asparagine [cytoplasm] + H+ [cytoplasm] <=> L-Asparagine [glyoxysome] + 2 H+ [glyoxysome]
   Genes: KAJ9530705.1 or KAJ9530885.1
   MetaNetX MNXR96070

4. Amino acid transporter (asp-L), glyoxysomal (ASPtx)
   L-Aspartate [glyoxysome] + H+ [glyoxysome] <=> L-Aspartate [cytoplasm] + H+ [cytoplasm]
   Genes: KAJ9523204.1 or KAJ9522608.1
   MetaNetX MNXR96106

5. NADH transport, glyoxysome (NADH_h_tx)
   H+ [cytoplasm] + NADH [cytoplasm] <=> H+ [glyoxysome] + NADH [glyoxysome]
   Genes: KAJ9512620.1 or KAJ9516956.1 or KAJ9508602.1 or KAJ9510407.1 or KAJ9533626.1 or KAJ9523579.1

6. Acetyl-CoA:CoA antiporter, glyoxysomal (ACCOAtx)
   Acetyl-CoA [cytoplasm] + CoA [glyoxysome] <=> Acetyl-CoA [glyoxysome] + CoA [cytoplasm]
   Genes: KAJ9530273.1 or KAJ9506994.1 or KAJ9530056.1
   MetaNetX MNXR95224

7. citrate transport, glyoxysome (CITx)
   Citrate [cytoplasm] <=> Citrate [glyoxysome]
   Genes: KAJ9532598.1 or KAJ9532899.1
   Rhea 33183; MetaNetX MNXR96756

Genes: KAJ9521914.1, KAJ9516684.1, KAJ9530705.1, KAJ9530885.1, KAJ9523204.1, KAJ9522608.1, KAJ9512620.1, KAJ9516956.1, KAJ9508602.1, KAJ9510407.1, KAJ9533626.1, KAJ9523579.1, KAJ9530273.1, KAJ9506994.1, KAJ9530056.1, KAJ9532598.1, KAJ9532899.1